One subsystem of Path2Models BMID000000140517, a genome-scale metabolic model of Polynucleobacter necessarius subsp. necessarius (strain STIR1): 13 reactions and 9 genes.
The model assigns no subsystems; reactions are grouped by the KEGG pathway of their KEGG reaction, so a group may be only a fragment of its pathway. Arrows are two-way because the pipeline did not curate directions.

1. D-fructose-1,6-bisphosphate D-glyceraldehyde-3-phosphate-lyase (glycerone-phosphate-forming), EC 4.1.2.13
   D-fructofuranose 1,6-bisphosphate(4-) <=> D-glyceraldehyde 3-phosphate + glycerone phosphate  (intracellular)
   Genes: Pnec_1530

2. Sedoheptulose-7-phosphate:D-glyceraldehyde-3-phosphate glycolaldehyde transferase, EC 2.2.1.1
   sedoheptulose 7-phosphate(2-) + D-glyceraldehyde 3-phosphate <=> D-xylulose 5-phosphate(2-) + D-ribose 5-phosphate  (intracellular)
   Genes: Pnec_0249

3. ATP:D-ribose-5-phosphate diphosphotransferase, EC 2.7.6.1
   H(+) + AMP + 5-phosphoribosyl diphosphate <=> ATP + D-ribose 5-phosphate  (intracellular)
   Genes: Pnec_1625

4. D-ribose-5-phosphate aldose-ketose-isomerase, EC 5.3.1.20, 5.3.1.6
   D-ribulose 5-phosphate(2-) <=> D-ribose 5-phosphate  (intracellular)
   Genes: Pnec_0686

5. D-Ribose 1,5-phosphomutase, EC 5.4.2.2, 5.4.2.7
   alpha-D-ribose 1-phosphate(2-) <=> D-ribose 5-phosphate  (intracellular)
   Genes: Pnec_0781

6. D-Ribulose-5-phosphate 3-epimerase, EC 5.1.3.1
   D-xylulose 5-phosphate(2-) <=> D-ribulose 5-phosphate(2-)  (intracellular)
   Genes: Pnec_0163

7. D-Fructose 6-phosphate:D-glyceraldehyde-3-phosphate glycolaldehyde transferase, EC 2.2.1.1
   D-xylulose 5-phosphate(2-) + D-erythrose 4-phosphate(2-) <=> D-glyceraldehyde 3-phosphate + beta-D-fructofuranose 6-phosphate(2-)  (intracellular)
   Genes: Pnec_0249

8. sedoheptulose-7-phosphate:D-glyceraldehyde-3-phosphate glyceronetransferase, EC 2.2.1.2
   D-erythrose 4-phosphate(2-) + beta-D-fructofuranose 6-phosphate(2-) <=> sedoheptulose 7-phosphate(2-) + D-glyceraldehyde 3-phosphate  (intracellular)
   Genes: Pnec_0685

9. D-Fructose-1,6-bisphosphate 1-phosphohydrolase, EC 3.1.3.11
   H2O + D-fructofuranose 1,6-bisphosphate(4-) <=> beta-D-fructofuranose 6-phosphate(2-) + phosphate  (intracellular)
   Genes: Pnec_1187

10. alpha-D-Glucose 6-phosphate ketol-isomerase, EC 5.3.1.9
   beta-D-fructofuranose 6-phosphate(2-) <=> alpha-D-glucose 6-phosphate(2-)  (intracellular)
   Genes: Pnec_0782

11. alpha-D-Glucose 6-phosphate ketol-isomerase, EC 5.1.3.15, 5.3.1.9
   alpha-D-glucose 6-phosphate(2-) <=> beta-D-glucose 6-phosphate(2-)  (intracellular)
   Genes: Pnec_0782

12. ATP:D-fructose-6-phosphate 1-phosphotransferase, EC 2.7.1.11
   H(+) + D-fructofuranose 1,6-bisphosphate(4-) + ADP <=> ATP + beta-D-fructofuranose 6-phosphate(2-)  (intracellular)
   Genes: Pnec_1187

13. ADP:D-fructose-6-phosphate 1-phosphotransferase, EC 2.7.1.146
   H(+) + AMP + D-fructofuranose 1,6-bisphosphate(4-) <=> ADP + beta-D-fructofuranose 6-phosphate(2-)  (intracellular)
   Genes: Pnec_1187

Genes: Pnec_1530, Pnec_1187, Pnec_0782, Pnec_1625, Pnec_0249, Pnec_0686, Pnec_0163, Pnec_0685, Pnec_0781

Subsystem: Pentose phosphate pathway